Cardiolipin Biosynthesis CL(18:1(11Z)/16:0/22:6(4Z,7Z,10Z,13Z,16Z,19Z)/22:6(4Z,7Z,10Z,13Z,16Z,19Z)) (SMP0093927, PW094948)

Organism: Rattus norvegicus
Category: Metabolite Pathway / Metabolic

Description:
Cardiolipin (CL) is an important component of the inner mitochondrial membrane where it constitutes about 20% of the total lipid composition. It is essential for the optimal function of numerous enzymes that are involved in mitochondrial energy metabolism (Wikipedia). Cardiolipin biosynthesis occurs mainly in the mitochondria, but there also exists an alternative synthesis route for CDP-diacylglycerol that takes place in the endoplasmic reticulum. This second route may supplement this pathway. All membrane-localized enzymes are coloured dark green in the image. First, dihydroxyacetone phosphate (or glycerone phosphate) from glycolysis is used by the cytosolic enzyme glycerol-3-phosphate dehydrogenase [NAD(+)] to synthesize sn-glycerol 3-phosphate. Second, the mitochondrial outer membrane enzyme glycerol-3-phosphate acyltransferase esterifies an acyl-group to the sn-1 position of sn-glycerol 3-phosphate to form 1-acyl-sn-glycerol 3-phosphate (lysophosphatidic acid or LPA). Third, the enzyme 1-acyl-sn-glycerol-3-phosphate acyltransferase converts LPA into phosphatidic acid (PA or 1,2-diacyl-sn-glycerol 3-phosphate) by esterifying an acyl-group to the sn-2 position of the glycerol backbone. PA is then transferred to the inner mitochondrial membrane to continue cardiolipin synthesis. Fourth, magnesium-dependent phosphatidate cytidylyltransferase catalyzes the conversion of PA into CDP-diacylglycerol. Fifth, CDP-diacylglycerol--glycerol-3-phosphate 3-phosphatidyltransferase synthesizes phosphatidylglycerophosphate (PGP). Sixth, phosphatidylglycerophosphatase and protein-tyrosine phosphatase dephosphorylates PGP to form phosphatidylglycerol (PG). Last, cardiolipin synthase catalyzes the synthesis of cardiolipin by transferring a phosphatidyl group from a second CDP-diacylglycerol to PG. It requires a divalent metal cation cofactor.

Proteins:
Phosphatidate cytidylyltransferase (Cds2, G3V8W2); Phosphatidylglycerophosphatase and protein-tyrosine phosphatase 1 (Ptpmt1, G3V7B6); CDP-diacylglycerol--glycerol-3-phosphate 3-phosphatidyltransferase (Pgs1, D4A5W8); Cardiolipin synthase (CMP-forming) (Crls1, Q5U2V5); Glycerol-3-phosphate dehydrogenase [NAD(+)] (Gpd1l, D3ZAP9); Glycerol-3-phosphate acyltransferase 2, mitochondrial (Gpat2, D3ZI76); 1-acylglycerol-3-phosphate O-acyltransferase 1

Metabolites:
CDP-DG(18:1(11Z)/16:0); CDP-DG(22:6(4Z,7Z,10Z,13Z,16Z,19Z)/22:6(4Z,7Z,10Z,13Z,16Z,19Z)); CL(18:1(11Z)/16:0/22:6(4Z,7Z,10Z,13Z,16Z,19Z)/22:6(4Z,7Z,10Z,13Z,16Z,19Z)); Coenzyme A; Cytidine monophosphate; Cytidine triphosphate; Dihydroxyacetone phosphate; Glycerol 3-phosphate; Hydrogen Ion; LPA(18:1(11Z)/0:0); NAD; NADH; PA(18:1(11Z)/16:0); PG(18:1(11Z)/16:0); PGP(18:1(11Z)/16:0); Palmityl-CoA; Phosphate; Pyrophosphate; Water; cis-Vaccenoyl-CoA

Steps:
1. NADH + Dihydroxyacetone phosphate + Hydrogen Ion => NAD + Glycerol 3-phosphate; catalyst: Glycerol-3-phosphate dehydrogenase [NAD(+)], cytoplasmic (Gpd1l)
2. Glycerol 3-phosphate + cis-Vaccenoyl-CoA => Coenzyme A + LPA(18:1(11Z)/0:0); catalyst: Glycerol-3-phosphate acyltransferase 2, mitochondrial (Gpat2)
3. Palmityl-CoA + LPA(18:1(11Z)/0:0) => Coenzyme A + PA(18:1(11Z)/16:0); catalyst: 1-acylglycerol-3-phosphate O-acyltransferase 1
4. Transport: PA(18:1(11Z)/16:0) [Mitochondrial Outer Membrane] => PA(18:1(11Z)/16:0) [Mitochondrial Inner Membrane]
5. Cytidine triphosphate + PA(18:1(11Z)/16:0) => CDP-DG(18:1(11Z)/16:0) + Pyrophosphate; catalyst: Phosphatidate cytidylyltransferase (Cds2); EC 2.7.7.41
6. CDP-DG(18:1(11Z)/16:0) + Glycerol 3-phosphate => Cytidine monophosphate + PGP(18:1(11Z)/16:0); catalyst: CDP-diacylglycerol--glycerol-3-phosphate 3-phosphatidyltransferase (Pgs1); EC 2.7.8.5
7. Water + PGP(18:1(11Z)/16:0) => PG(18:1(11Z)/16:0) + Phosphate; catalyst: Phosphatidylglycerophosphatase and protein-tyrosine phosphatase 1 (Ptpmt1)
8. PG(18:1(11Z)/16:0) + CDP-DG(22:6(4Z,7Z,10Z,13Z,16Z,19Z)/22:6(4Z,7Z,10Z,13Z,16Z,19Z)) => Cytidine monophosphate + CL(18:1(11Z)/16:0/22:6(4Z,7Z,10Z,13Z,16Z,19Z)/22:6(4Z,7Z,10Z,13Z,16Z,19Z)); catalyst: Cardiolipin synthase (CMP-forming) (Crls1)

Linked pathways:
Glycolysis via Dihydroxyacetone phosphate

References:
PMID 15057822, PMID 22673903, PMID 15489334, PMID 15632090